ML_bin_13_pep (JianfengLiu1/Biohydrogen_GEMs_iMeta): Butanoate metabolism
Organism: an organism or community that the file does not name
8 reactions and 7 genes.
The model file names no subsystems; reactions are grouped by the subsystem or pathway that their identifiers have in BiGG, VMH, KEGG or MetaCyc, so a group may be only a fragment of its pathway.

1. AAAN
   Acetaldehyde + Acetyl-CoA + H+ + NADH ⇌ S-acetoin + CoA + NAD+  (cytosol)
   Genes: ML_bin_13_GM000011 and ML_bin_13_GM000196

2. 3-HYDROXYBUTYRATE-DEHYDROGENASE-RXN, EC 1.1.1.30
   (R)-3-Hydroxybutanoate + NAD+ ⇌ Acetoacetate + H+ + NADH  (cytosol)
   Genes: ML_bin_13_GM000181

3. R R  butanediol dehydrogenase, EC 1.1.1.4
   R R 2 3 Butanediol + NAD+ ⇌ R Acetoin + H+ + NADH  (cytosol)
   Genes: ML_bin_13_GM000336 or ML_bin_13_GM000398 or ML_bin_13_GM000857

4. Acetoin dehydrogenase, EC 1.1.1.303
   R Acetoin + NAD+ → Diacetyl + H+ + NADH  (cytosol)
   Genes: ML_bin_13_GM000181

5. ACTD_1
   Diacetyl + NADH + H+ → R Acetoin + NAD+  (cytosol)
   Genes: ML_bin_13_GM001539

6. Acetoin dehydrogenase
   R Acetoin + NADP+ → Diacetyl + H+ + NADPH  (cytosol)
   Genes: ML_bin_13_GM000181

7. SAOR
   Diacetyl + NADH + H+ → S-acetoin + NAD+  (cytosol)
   Genes: ML_bin_13_GM001539

8. HCO3 equilibration reaction, EC 4.2.1.1
   CO2 + H2O ⇌ H+ + Bicarbonate  (cytosol)
   Genes: none (spontaneous)